# beta-Lactam resistance - Salmonella enterica subsp. enterica serovar Paratyphi A ATCC9150
KEGG pathway spt01501
Organism: Salmonella enterica subsp. enterica serovar Paratyphi A ATCC9150 (Prokaryotes > Bacteria > Enterobacteria > Salmonella)
Genes are placed on KEGG's reference pathway by orthology. The organism may not use every step.
Class: Human Diseases > Drug resistance: antimicrobial

[Interactions and regulation (reference wiring, genes placed by orthology)]
* ompF activates beta-Lactam antibiotics.
* beta-Lactam antibiotics inhibits mrcA, pbpA/SPA0959 [mrdA], ftsI and the complex of acrB + acrA + tolC/yohG.
* beta-Lactam antibiotics indirectly activates ampG and oppA group (oppA, mppA, oppB, oppC, oppD, oppF).
* oppA group indirectly activates ycfO.
* ampG indirectly activates ycfO.
* ompC activates beta-Lactam antibiotics.
* SPA3589 [bla2] inhibits beta-Lactam antibiotics.

[Genes]
* ompF (SPA1799): outer membrane protein F precursor [K09476]
* ompC (SPA0597): outer membrane protein C [K09475]
* ampG (SPA2278): AmpG protein [K08218]
* ycfO (SPA1642): putative glycosyl hydrolase [K01207; EC 3.2.1.52]
* oppA (SPA1131): periplasmic oligopeptide-binding protein precursor [K15580]
* mppA (SPA1205): periplasmic murein peptide-binding protein MppA [K15580]
* oppB (SPA1132): oligopeptide transport system permease protein OppB [K15581]
* oppC (SPA1133): ABC superfamily (membrane), oligopeptide transport protein [K15582]
* oppD (SPA1134): oligopeptide transport ATP-binding protein OppD [K15583]
* oppF (SPA1135): oligopeptide transport ATP-binding protein OppF [K10823]
* SPA2441: conserved hypothetical protein [K18148]
* acrA (SPA2246): acriflavin resistance protein A precursor [K03585]
* acrB (SPA2247): acriflavin resistance protein B [K18138]
* yohG (SPA0679): putative lipoprotein [K18139]
* tolC (SPA3055): outer membrane protein TolC precursor [K12340]
* mrcA (SPA3358): penicillin-binding protein 1A [K05366; EC 2.4.99.28, 3.4.16.4]
* SPA0959: hypothetical protein [K05515; EC 3.4.16.4]
* pbpA (SPA2094): penicillin-binding protein 2 [K05515; EC 3.4.16.4]
* ftsI (SPA0124): penicillin-binding protein 3 precursor [K03587; EC 3.4.16.4]
* ftsI (SPA1037): penicillin-binding protein [K03587; EC 3.4.16.4]
* SPA3589: putative beta-lactamase [K17837; EC 3.5.2.6]
